Lipopolysaccharide biosynthesis in Pseudomonas nitroreducens HBP1
Subsystem of AGORA 1.03 Pseudomonas nitroreducens HBP1, a genome-scale metabolic model of Pseudomonas nitroreducens HBP1. It holds 30 reactions and 21 genes.

reaction | equation | compartment | EC | gene rule | PMID
KDOPSr: 3-deoxy-D-manno-octulosonic-acid 8-phosphate synthease, reversible | D-Arabinose 5-phosphate + H2O + Phosphoenolpyruvate <-> 3-Deoxy-D-manno-octulosonate 8-phosphate + phosphate | cytosol | - | g.214879.CDS.5150 | -
KDOPP: 3-deoxy-manno-octulosonate-8-phosphatase | H2O + 3-Deoxy-D-manno-octulosonate 8-phosphate -> 3-Deoxy-D-manno-2-octulosonate + phosphate | cytosol | 3.1.3.45 | g.214879.CDS.5413 | -
KDOCT2: 3-deoxy-manno-octulosonate cytidylyltransferase | CTP + 3-Deoxy-D-manno-2-octulosonate -> CMP-3-deoxy-D-manno-octulosonate + Diphosphate | cytosol | 2.7.7.38 | (g.214879.CDS.5876 or g.214879.CDS.5720) or (g.214879.CDS.5755 or g.214879.CDS.5691) | -
CDOSKT: 3-deoxy-D-manno-octulosonic acid transferase | CMP-3-deoxy-D-manno-octulosonate + KDO-lipid IV(A) <-> CMP + H+ + KDO(2)-lipid IV(A) | cytosol | - | unknown gene | -
EDTXS1: Endotoxin Synthesis (lauroyl transferase) | Dodecanoyl-ACP (n-C12:0ACP) + KDO(2)-lipid IV(A) -> acyl carrier protein + KDO(2)-lipid IV(A) with laurate | cytosol | 2.3.1.241 | g.214879.CDS.1687 or g.214879.CDS.3674 | -
EDTXS2: Endotoxin Synthesis (myristoyl transferase) | KDO(2)-lipid IV(A) with laurate + Myristoyl-ACP (n-C14:0ACP) -> acyl carrier protein + KDO(2)-lipid (A) | cytosol | 2.3.1.243 | unknown gene | -
HEPT1: heptosyltransferase I (LPS core synthesis) | ADP-L-glycero-D-manno-heptose + KDO(2)-lipid (A) -> ADP + H+ + heptosyl-kdo2-lipidA | cytosol | 2.4 | g.214879.CDS.2737 | -
HEPT2: heptosyltransferase II (LPS core synthesis) | ADP-L-glycero-D-manno-heptose + heptosyl-kdo2-lipidA -> ADP + H+ + heptosyl-heptosyl-kdo2-lipidA | cytosol | 2 | g.214879.CDS.2121 | -
HEPK1: LPS heptose kinase I (LPS core synthesis) | ATP + heptosyl-heptosyl-kdo2-lipidA -> ADP + H+ + phospho-heptosyl-heptosyl-kdo2-lipidA | cytosol | - | g.214879.CDS.2131 | -
HEPT3: heptosyltransferase III (LPS core synthesis) | ADP-L-glycero-D-manno-heptose + phospho-heptosyl-heptosyl-kdo2-lipidA -> ADP + H+ + heptosyl-phospho-heptosyl-heptosyl-kdo2-lipidA | cytosol | - | unknown gene | -
HEPK2: LPS heptose kinase II (LPS core synthesis) | ATP + heptosyl-phospho-heptosyl-heptosyl-kdo2-lipidA -> ADP + H+ + phospho-heptosyl-phospho-heptosyl-heptosyl-kdo2-lipidA | cytosol | - | unknown gene | -
MOAT3C: 3-deoxy-D-manno-octulosonic acid transferase III (LPS core biosynthesis) | CMP-3-deoxy-D-manno-octulosonate + phospho-heptosyl-phospho-heptosyl-heptosyl-kdo2-lipidA -> CMP + H+ + kdo-phospho-heptosyl-phospho-heptosyl-heptosyl-kdo2-lipidA | cytosol | - | unknown gene | -
RHAT1: rhamnosyltransferase I (LPS core biosynthesis) | dTDP-L-rhamnose + kdo-phospho-heptosyl-phospho-heptosyl-heptosyl-kdo2-lipidA -> dTDP + H+ + inner core oligosaccharide lipid A (E coli) | cytosol | - | unknown gene | -
GLCTR1: glucosyltransferase I (LPS core synthesis) | inner core oligosaccharide lipid A (E coli) + UDPglucose -> glucosyl-inner core oligosaccharide lipid A + H+ + UDP | cytosol | - | g.214879.CDS.2545 | -
GALT1: galactosyltransferase I (LPS core synthesis) | glucosyl-inner core oligosaccharide lipid A + UDPglucose -> galactosyl-glucosyl-inner core oligosaccharide lipid A + H+ + UDP | cytosol | - | unknown gene | -
GLCTR2: glucosyltransferase II (LPS core synthesis) | galactosyl-glucosyl-inner core oligosaccharide lipid A + UDPglucose -> glucosyl-galactosyl-glucosyl-inner core oligosaccharide lipid A + H+ + UDP | cytosol | - | unknown gene | -
GLCTR3: glucosyltransferase III (LPS core synthesis) | glucosyl-galactosyl-glucosyl-inner core oligosaccharide lipid A + UDPglucose -> glucosyl-glucosyl-galactosyl-glucosyl-inner core oligosaccharide lipid A + H+ + UDP | cytosol | - | unknown gene | -
HEPT4: heptosyltransferase IV (LPS core synthesis) | ADP-L-glycero-D-manno-heptose + glucosyl-glucosyl-galactosyl-glucosyl-inner core oligosaccharide lipid A -> ADP + core oligosaccharide lipid A + H+ | cytosol | 2.4.1.56 | unknown gene | -
MOAT: 3-deoxy-D-manno-octulosonic acid transferase | CMP-3-deoxy-D-manno-octulosonate + 2,3,23-Tetrakis(beta-hydroxymyristoyl)-D-glucosaminyl-1,6-beta-D-glucosamine 1,4-bisphosphate -> CMP + H+ + KDO-lipid IV(A) | cytosol | 2.4.99.12 | unknown gene | -
S7PIr: sedoheptulose 7-phosphate isomerase (reversible) | Sedoheptulose 7-phosphate <-> D-Glycero-D-manno-heptose 7-phosphate | cytosol | - | unknown gene | -
GMHEPK: D-glycero-D-manno-heptose 7-phosphate kinase | ATP + D-Glycero-D-manno-heptose 7-phosphate -> ADP + D-Glycero-D-manno-heptose 1,7-bisphosphate + H+ | cytosol | - | unknown gene | -
GMHEPPA: D-glycero-D-manno-heptose 1,7-bisphosphate phosphatase | D-Glycero-D-manno-heptose 1,7-bisphosphate + H2O -> D-Glycero-D-manno-heptose 1-phosphate + phosphate | cytosol | - | g.214879.CDS.3723 | -
GMHEPAT: D-glycero-D-manno-hepose 1-phosphate adenyltransferase | ATP + D-Glycero-D-manno-heptose 1-phosphate + H+ -> ADP-D-glycero-D-manno-heptose + Diphosphate | cytosol | 2.7.7.70 | unknown gene | -
AGMHE: ADP-D-glycero-D-manno-heptose epimerase | ADP-D-glycero-D-manno-heptose -> ADP-L-glycero-D-manno-heptose | cytosol | 5.1.3.20 | g.214879.CDS.5069 | -
TDPDRRr: dTDP-4-dehydrorhamnose reductase, reversible | dTDP-4-dehydro-6-deoxy-L-mannose(2-) + H+ + NADPH <-> dTDP-L-rhamnose + NADP+ | cytosol | - | (g.214879.CDS.358 or g.214879.CDS.2146) or (g.214879.CDS.2146 or g.214879.CDS.358) | -
UHGADA: UDP-3-O-acetylglucosamine deacetylase | H2O + UDP-3-O-(3-hydroxytetradecanoyl)-N-acetylglucosamine -> acetate + UDP-3-O-(3-hydroxytetradecanoyl)-D-glucosamine | cytosol | 3.5.1.108 | g.214879.CDS.2661 | -
U23GAAT: UDP-3-O-(3-hydroxymyristoyl)glucosamine acyltransferase | (R)-3-Hydroxytetradecanoyl-[acyl-carrier protein] + UDP-3-O-(3-hydroxytetradecanoyl)-D-glucosamine -> acyl carrier protein + H+ + UDP-2,3-bis(3-hydroxytetradecanoyl)glucosamine | cytosol | 2.3.1.191 | g.214879.CDS.5773 | -
LPADSS: Lipid A disaccaride synthase | 2,3-Bis(3-hydroxytetradecanoyl)-beta-D-glucosaminyl 1-phosphate + UDP-2,3-bis(3-hydroxytetradecanoyl)glucosamine -> H+ + Lipid A Disaccharide + UDP | cytosol | 2.4.1.182 | g.214879.CDS.5238 | -
TDSK: Tetraacyldisaccharide 4kinase | ATP + Lipid A Disaccharide -> ADP + H+ + 2,3,23-Tetrakis(beta-hydroxymyristoyl)-D-glucosaminyl-1,6-beta-D-glucosamine 1,4-bisphosphate | cytosol | 2.7.1.130 | g.214879.CDS.5475 or g.214879.CDS.5274 | -
USHD: UDP-sugar hydrolase | H2O + UDP-2,3-bis(3-hydroxytetradecanoyl)glucosamine -> 2 H+ + 2,3-Bis(3-hydroxytetradecanoyl)-beta-D-glucosaminyl 1-phosphate + UMP | cytosol | 3.6.1.54 | unknown gene | -

Genes: g.214879.CDS.5069, g.214879.CDS.1687, g.214879.CDS.3674, g.214879.CDS.2545, g.214879.CDS.3723, g.214879.CDS.2131, g.214879.CDS.2737, g.214879.CDS.2121, g.214879.CDS.5876, g.214879.CDS.5720, g.214879.CDS.5755, g.214879.CDS.5691, g.214879.CDS.5413, g.214879.CDS.5150, g.214879.CDS.5238, g.214879.CDS.358, g.214879.CDS.2146, g.214879.CDS.5475, g.214879.CDS.5274, g.214879.CDS.5773, g.214879.CDS.2661